Pathway: Microbial metabolism in diverse environments - Cytobacillus firmus (part 1 of 2)
KEGG pathway cfir01120
Organism: Cytobacillus firmus (Prokaryotes > Bacteria > Bacilli > Cytobacillus)
Projected from a reference pathway through KEGG orthologs, so not all of it need apply to this organism.
Class: Pathway map

Pentose phosphate pathway (Pentose phosphate cycle) (module M00004, complete in this genome):
1) beta-D-Glucose 6-phosphate <=> D-Glucono-1,5-lactone 6-phosphate. beta-D-Glucose 6-phosphate + NADP+ <=> D-Glucono-1,5-lactone 6-phosphate + NADPH + H+ (R02736, EC 1.1.1.363, 1.1.1.49). Catalysed by glucose-6-phosphate 1-dehydrogenase: zwf (NAF01_18100). Alternatively: beta-D-Glucose 6-phosphate + NAD+ <=> D-Glucono-1,5-lactone 6-phosphate + NADH + H+ (R10907, EC 1.1.1.363). Catalysed by glucose-6-phosphate 1-dehydrogenase: zwf.
2) D-Glucono-1,5-lactone 6-phosphate <=> 6-Phospho-D-gluconate. D-Glucono-1,5-lactone 6-phosphate + H2O <=> 6-Phospho-D-gluconate (R02035, EC 3.1.1.31). Catalysed by 6-phosphogluconolactonase: NAF01_04775.
3) 6-Phospho-D-gluconate <=> D-Ribulose 5-phosphate. 6-Phospho-D-gluconate + NADP+ <=> D-Ribulose 5-phosphate + CO2 + NADPH + H+ (R01528, EC 1.1.1.44). Catalysed by 6-phosphogluconate dehydrogenase: gndA (NAF01_18105), gnd (NAF01_24520). Alternatively: 6-Phospho-D-gluconate + NAD+ <=> D-Ribulose 5-phosphate + CO2 + NADH + H+ (R10221, EC 1.1.1.343). Catalysed by 6-phosphogluconate dehydrogenase: gndA, gnd.
4) D-Ribulose 5-phosphate <=> D-Xylulose 5-phosphate (R01529, EC 5.1.3.1). Catalysed by ribulose-phosphate 3-epimerase: rpe (NAF01_08955).
5) From the product of step 3: D-Ribulose 5-phosphate <=> D-Ribose 5-phosphate. D-Ribose 5-phosphate <=> D-Ribulose 5-phosphate (R01056, EC 5.3.1.6). Catalysed by ribose 5-phosphate isomerase A: rpiA (NAF01_02085); ribose 5-phosphate isomerase B: rpiB (NAF01_23875).
6) D-Ribose 5-phosphate + D-Xylulose 5-phosphate <=> Sedoheptulose 7-phosphate + D-Glyceraldehyde 3-phosphate. Sedoheptulose 7-phosphate + D-Glyceraldehyde 3-phosphate <=> D-Ribose 5-phosphate + D-Xylulose 5-phosphate (R01641, EC 2.2.1.1). Catalysed by transketolase: tkt (NAF01_09745).
7) Sedoheptulose 7-phosphate + D-Glyceraldehyde 3-phosphate <=> D-Erythrose 4-phosphate + D-Fructose 6-phosphate (R08575, EC 2.2.1.2). Catalysed by transaldolase: fsa (NAF01_23965).
8) D-Erythrose 4-phosphate + D-Xylulose 5-phosphate <=> D-Fructose 6-phosphate + D-Glyceraldehyde 3-phosphate. D-Fructose 6-phosphate + D-Glyceraldehyde 3-phosphate <=> D-Erythrose 4-phosphate + D-Xylulose 5-phosphate (R01067, EC 2.2.1.1). Catalysed by transketolase: tkt.
9) D-Fructose 6-phosphate <=> alpha-D-Glucose 6-phosphate. alpha-D-Glucose 6-phosphate <=> D-Fructose 6-phosphate (R13199, EC 5.3.1.9). Catalysed by glucose-6-phosphate isomerase: NAF01_21070.
10) alpha-D-Glucose 6-phosphate <=> beta-D-Glucose 6-phosphate (R02739, EC 5.3.1.9). Catalysed by glucose-6-phosphate isomerase: NAF01_21070.

Formaldehyde assimilation, ribulose monophosphate pathway (module M00345, complete in this genome):
1) D-Ribulose 5-phosphate + Formaldehyde <=> D-arabino-Hex-3-ulose 6-phosphate (R05338, EC 4.1.2.43). Catalysed by 3-hexulose-6-phosphate synthase: NAF01_02050, hxlA (NAF01_14215).
2) D-arabino-Hex-3-ulose 6-phosphate <=> D-Fructose 6-phosphate (R05339, EC 5.3.1.27). Catalysed by 6-phospho-3-hexuloisomerase: hxlB (NAF01_02055), hxlB (NAF01_14220).
3) D-Fructose 6-phosphate <=> D-Fructose 1,6-bisphosphate. ATP + D-Fructose 6-phosphate <=> ADP + D-Fructose 1,6-bisphosphate (R00756, EC 2.7.1.11). Catalysed by 6-phosphofructokinase 1: pfkA (NAF01_19960).
4) D-Fructose 1,6-bisphosphate <=> D-Glyceraldehyde 3-phosphate. D-Fructose 1,6-bisphosphate <=> Glycerone phosphate + D-Glyceraldehyde 3-phosphate (R01068, EC 4.1.2.13). Catalysed by fructose-bisphosphate aldolase, class II: NAF01_23970.

Assimilatory sulfate reduction, sulfate => H2S (module M00176, complete in this genome):
1) Sulfate <=> Adenylyl sulfate. ATP + Sulfate <=> Diphosphate + Adenylyl sulfate (R00529, EC 2.7.7.4). Catalysed by sulfate adenylyltransferase: sat (NAF01_12380), sat (NAF01_12535).
2) Adenylyl sulfate <=> 3'-Phosphoadenylyl sulfate. ATP + Adenylyl sulfate <=> ADP + 3'-Phosphoadenylyl sulfate (R00509, EC 2.7.1.25). Catalysed by adenylylsulfate kinase: cysC (NAF01_12375), cysC (NAF01_12530).
3) 3'-Phosphoadenylyl sulfate <=> Sulfite. Thioredoxin + 3'-Phosphoadenylyl sulfate <=> Thioredoxin disulfide + Sulfite + Adenosine 3',5'-bisphosphate (R02021, EC 1.8.4.8). Catalysed by phosphoadenosine phosphosulfate reductase: NAF01_12545.
4) Sulfite <=> Hydrogen sulfide. Hydrogen sulfide + 3 NADP+ + 3 H2O <=> Sulfite + 3 NADPH + 3 H+ (R00858, EC 1.8.1.2). Catalysed by sulfite reductase (NADPH) flavoprotein alpha-component: NAF01_15675; sulfite reductase (NADPH) hemoprotein beta-component: cysI (NAF01_15670).

Phosphate acetyltransferase-acetate kinase pathway, acetyl-CoA => acetate (module M00579, complete in this genome):
1) Acetyl-CoA <=> Acetyl phosphate. Acetyl-CoA + Orthophosphate <=> CoA + Acetyl phosphate (R00230, EC 2.3.1.8). Catalysed by phosphate acetyltransferase: pta (NAF01_24130); putative phosphotransacetylase: NAF01_12675.
2) Acetyl phosphate <=> Acetate. ATP + Acetate <=> ADP + Acetyl phosphate (R00315, EC 2.7.2.1). Catalysed by acetate kinase: NAF01_20075.

Reductive pentose phosphate cycle (Calvin cycle) (module M00165, partly present):
1) CO2 + D-Ribulose 1,5-bisphosphate <=> 3-Phospho-D-glycerate. Reaction R00024. No gene is listed for this step.
2) 3-Phospho-D-glycerate <=> 3-Phospho-D-glyceroyl phosphate. ATP + 3-Phospho-D-glycerate <=> ADP + 3-Phospho-D-glyceroyl phosphate (R01512, EC 2.7.2.3). Catalysed by phosphoglycerate kinase: NAF01_21895.
3) 3-Phospho-D-glyceroyl phosphate <=> D-Glyceraldehyde 3-phosphate. D-Glyceraldehyde 3-phosphate + Orthophosphate + NAD+ <=> 3-Phospho-D-glyceroyl phosphate + NADH + H+ (R01061, EC 1.2.1.12, 1.2.1.59). Catalysed by glyceraldehyde 3-phosphate dehydrogenase (phosphorylating): gap (NAF01_21900); glyceraldehyde-3-phosphate dehydrogenase (NAD(P)+) (phosphorylating): NAF01_19875. Alternatively: D-Glyceraldehyde 3-phosphate + Orthophosphate + NADP+ <=> 3-Phospho-D-glyceroyl phosphate + NADPH + H+ (R01063, EC 1.2.1.59). Catalysed by glyceraldehyde-3-phosphate dehydrogenase (NAD(P)+) (phosphorylating): NAF01_19875.
4) D-Glyceraldehyde 3-phosphate <=> Glycerone phosphate (R01015, EC 5.3.1.1). Catalysed by triosephosphate isomerase (TIM): tpiA (NAF01_21890).
5) D-Glyceraldehyde 3-phosphate + Glycerone phosphate <=> D-Fructose 1,6-bisphosphate. Reaction R01068 (NAF01_23970), as in step 4 of module M00345.
6) D-Fructose 1,6-bisphosphate <=> D-Fructose 6-phosphate. D-Fructose 1,6-bisphosphate + H2O <=> D-Fructose 6-phosphate + Orthophosphate (R00762, EC 3.1.3.11). Catalysed by fructose-1,6-bisphosphatase II: glpX (NAF01_23955).
7) D-Fructose 6-phosphate + D-Glyceraldehyde 3-phosphate <=> D-Erythrose 4-phosphate + D-Xylulose 5-phosphate. Reaction R01067 (tkt), as in step 8 of module M00004.
8) D-Erythrose 4-phosphate + Glycerone phosphate <=> Sedoheptulose 1,7-bisphosphate. Sedoheptulose 1,7-bisphosphate <=> Glycerone phosphate + D-Erythrose 4-phosphate (R01829, EC 4.1.2.13). Catalysed by fructose-bisphosphate aldolase, class II: NAF01_23970.
9) From the product of step 7: D-Erythrose 4-phosphate + D-Fructose 6-phosphate <=> Sedoheptulose 7-phosphate + D-Glyceraldehyde 3-phosphate. Reaction R08575 (fsa), as in step 7 of module M00004.
10) From the product of step 8: Sedoheptulose 1,7-bisphosphate <=> Sedoheptulose 7-phosphate. Reaction R01845. No gene is listed for this step.
11) Sedoheptulose 7-phosphate + D-Glyceraldehyde 3-phosphate <=> D-Ribose 5-phosphate + D-Xylulose 5-phosphate. Reaction R01641 (tkt), as in step 6 of module M00004.
12) D-Ribose 5-phosphate <=> D-Ribulose 5-phosphate. Reaction R01056 (rpiA, rpiB), as in step 5 of module M00004.
13) From the product of step 11: D-Xylulose 5-phosphate <=> D-Ribulose 5-phosphate. Reaction R01529 (rpe), as in step 4 of module M00004.
14) D-Ribulose 5-phosphate <=> D-Ribulose 1,5-bisphosphate. Reaction R01523. No gene is listed for this step.

Reductive citrate cycle (Arnon-Buchanan cycle) (module M00173, partly present):
1) Acetyl-CoA <=> Pyruvate. 2 Reduced ferredoxin + Acetyl-CoA + CO2 + 2 H+ <=> 2 Oxidized ferredoxin + Pyruvate + CoA (R01196, EC 1.2.7.11). Catalysed by 2-oxoglutarate/2-oxoacid ferredoxin oxidoreductase subunit alpha: NAF01_09605; 2-oxoglutarate/2-oxoacid ferredoxin oxidoreductase subunit beta: NAF01_09610.
2) Pyruvate <=> Phosphoenolpyruvate. Reaction R00199 or R00206. No gene is listed for this step.
3) Phosphoenolpyruvate <=> Oxaloacetate. Reaction R00345. No gene is listed for this step.
  Alternative to steps 2-3: Pyruvate <=> Oxaloacetate. ATP + Pyruvate + HCO3- <=> ADP + Orthophosphate + Oxaloacetate (R00344, EC 6.4.1.1). Catalysed by pyruvate carboxylase: pyc (NAF01_08450).
4) Oxaloacetate <=> (S)-Malate. (S)-Malate + NAD+ <=> Oxaloacetate + NADH + H+ (R00342, EC 1.1.1.37). Catalysed by malate dehydrogenase: mdh (NAF01_12655), mdh (NAF01_19925).
5) (S)-Malate <=> Fumarate. (S)-Malate <=> Fumarate + H2O (R01082, EC 4.2.1.2). Catalysed by fumarate hydratase, class I: NAF01_05395; fumarate hydratase, class II: fumC (NAF01_06450).
6) Fumarate <=> Succinate. Quinone + Succinate <=> Hydroquinone + Fumarate (R02164, EC 1.3.5.1). Catalysed by succinate dehydrogenase flavoprotein subunit: sdhA (NAF01_19695); succinate dehydrogenase iron-sulfur subunit: sdhB (NAF01_19690); succinate dehydrogenase cytochrome b subunit: NAF01_19700.
7) Succinate <=> Succinyl-CoA. ATP + Succinate + CoA <=> ADP + Orthophosphate + Succinyl-CoA (R00405, EC 6.2.1.5). Catalysed by succinyl-CoA synthetase alpha subunit: sucD (NAF01_09140); succinyl-CoA synthetase beta subunit: sucC (NAF01_09135).
8) Succinyl-CoA <=> 2-Oxoglutarate. 2 Reduced ferredoxin + Succinyl-CoA + CO2 + 2 H+ <=> 2 Oxidized ferredoxin + 2-Oxoglutarate + CoA (R01197, EC 1.2.7.11, 1.2.7.3). Catalysed by 2-oxoglutarate/2-oxoacid ferredoxin oxidoreductase subunit alpha: NAF01_09605; 2-oxoglutarate/2-oxoacid ferredoxin oxidoreductase subunit beta: NAF01_09610.
9) 2-Oxoglutarate <=> Isocitrate. Isocitrate + NADP+ <=> 2-Oxoglutarate + CO2 + NADPH + H+ (R00267, EC 1.1.1.42). Catalysed by isocitrate dehydrogenase: icd (NAF01_19930).
10) Isocitrate <=> cis-Aconitate. Isocitrate <=> cis-Aconitate + H2O (R01900, EC 4.2.1.3). Catalysed by aconitate hydratase: acnA (NAF01_10925).
11) cis-Aconitate <=> Citrate. Citrate <=> cis-Aconitate + H2O (R01325, EC 4.2.1.3). Catalysed by aconitate hydratase: acnA.
12) Citrate <=> (3S)-Citryl-CoA. Reaction R01322. No gene is listed for this step.
13) (3S)-Citryl-CoA <=> Oxaloacetate + Acetyl-CoA. Reaction R00354. No gene is listed for this step.

Phenylacetate degradation, phenylaxetate => acetyl-CoA/succinyl-CoA (module M00878, partly present):
1) Phenylacetic acid <=> Phenylacetyl-CoA. ATP + Phenylacetic acid + CoA <=> AMP + Diphosphate + Phenylacetyl-CoA (R02539, EC 6.2.1.30). Catalysed by phenylacetate-CoA ligase: NAF01_10715.
2) Phenylacetyl-CoA <=> 2-(1,2-Epoxy-1,2-dihydrophenyl)acetyl-CoA. Phenylacetyl-CoA + Oxygen + NADPH + H+ <=> 2-(1,2-Epoxy-1,2-dihydrophenyl)acetyl-CoA + H2O + NADP+ (R09838, EC 1.14.13.149). Catalysed by ring-1,2-phenylacetyl-CoA epoxidase subunit PaaA: paaG (NAF01_10720); ring-1,2-phenylacetyl-CoA epoxidase subunit PaaB: paaB (NAF01_10725); ring-1,2-phenylacetyl-CoA epoxidase subunit PaaC: paaC (NAF01_10730); ring-1,2-phenylacetyl-CoA epoxidase subunit PaaD: paaJ (NAF01_10735).
3) 2-(1,2-Epoxy-1,2-dihydrophenyl)acetyl-CoA <=> 2-Oxepin-2(3H)-ylideneacetyl-CoA (R09837, EC 5.3.3.18). Catalysed by 2-(1,2-epoxy-1,2-dihydrophenyl)acetyl-CoA isomerase: NAF01_10750.
4) 2-Oxepin-2(3H)-ylideneacetyl-CoA <=> 3-Oxo-5,6-dehydrosuberyl-CoA semialdehyde. Reaction R09836. No gene is listed for this step.
5) 3-Oxo-5,6-dehydrosuberyl-CoA semialdehyde <=> 3-Oxo-5,6-dehydrosuberyl-CoA. Reaction R09820. No gene is listed for this step.
6) 3-Oxo-5,6-dehydrosuberyl-CoA <=> 5-Carboxy-2-pentenoyl-CoA. 3-Oxo-5,6-dehydrosuberyl-CoA + CoA <=> 5-Carboxy-2-pentenoyl-CoA + Acetyl-CoA (R09839, EC 2.3.1.223). Catalysed by 2-(1,2-epoxy-1,2-dihydrophenyl)acetyl-CoA isomerase: NAF01_10750.
7) 5-Carboxy-2-pentenoyl-CoA <=> (3S)-3-Hydroxyadipyl-CoA. 5-Carboxy-2-pentenoyl-CoA + H2O <=> (3S)-3-Hydroxyadipyl-CoA (R06942, EC 4.2.1.17). Catalysed by enoyl-CoA hydratase: NAF01_10745.
8) (3S)-3-Hydroxyadipyl-CoA <=> 3-Oxoadipyl-CoA. (3S)-3-Hydroxyadipyl-CoA + NAD+ <=> 3-Oxoadipyl-CoA + NADH + H+ (R06941, EC 1.1.1.157). Catalysed by 3-hydroxybutyryl-CoA dehydrogenase: NAF01_10755, NAF01_12785, NAF01_23095, NAF01_24020.
9) 3-Oxoadipyl-CoA <=> Succinyl-CoA. Succinyl-CoA + Acetyl-CoA <=> CoA + 3-Oxoadipyl-CoA (R00829, EC 2.3.1.16). Catalysed by acetyl-CoA acyltransferase: NAF01_15945, NAF01_21620.

Semi-phosphorylative Entner-Doudoroff pathway, gluconate => glycerate-3P (module M00308, partly present):
1) D-Gluconic acid <=> 2-Dehydro-3-deoxy-D-gluconate. Reaction R01538. No gene is listed for this step.
2) 2-Dehydro-3-deoxy-D-gluconate <=> 2-Dehydro-3-deoxy-6-phospho-D-gluconate. ATP + 2-Dehydro-3-deoxy-D-gluconate <=> ADP + 2-Dehydro-3-deoxy-6-phospho-D-gluconate (R01541, EC 2.7.1.45). Catalysed by 2-dehydro-3-deoxygluconokinase: NAF01_02045, NAF01_22325.
3) 2-Dehydro-3-deoxy-6-phospho-D-gluconate <=> D-Glyceraldehyde 3-phosphate + Pyruvate (R05605, EC 4.1.2.14). Catalysed by 2-dehydro-3-deoxyphosphogluconate aldolase / (4S)-4-hydroxy-2-oxoglutarate aldolase: NAF01_02060, NAF01_22320.
4) D-Glyceraldehyde 3-phosphate <=> 3-Phospho-D-glyceroyl phosphate. Reaction R01061 (gap, NAF01_19875), as in step 3 of module M00165. Alternatively: Reaction R01063 (NAF01_19875), as in step 3 of module M00165.
5) 3-Phospho-D-glyceroyl phosphate <=> 3-Phospho-D-glycerate. Reaction R01512 (NAF01_21895), as in step 2 of module M00165.

Methylcitrate cycle (module M00982, partly present):
1) Oxaloacetate + Propanoyl-CoA <=> 2-Methylcitrate. 2-Methylcitrate + CoA <=> Propanoyl-CoA + Oxaloacetate + H2O (R00931, EC 2.3.3.5). Catalysed by 2-methylcitrate synthase: citZ (NAF01_19935).
2) 2-Methylcitrate <=> 2-Methyl-trans-aconitate. Reaction R11263. No gene is listed for this step.
3) 2-Methyl-trans-aconitate <=> (Z)-But-2-ene-1,2,3-tricarboxylate. Reaction R11264. No gene is listed for this step.
4) (Z)-But-2-ene-1,2,3-tricarboxylate <=> (2S,3R)-3-Hydroxybutane-1,2,3-tricarboxylate. (2S,3R)-3-Hydroxybutane-1,2,3-tricarboxylate <=> (Z)-But-2-ene-1,2,3-tricarboxylate + H2O (R04425, EC 4.2.1.99). Catalysed by aconitate hydratase A / 2-methylisocitrate dehydratase: acnA.
5) (2S,3R)-3-Hydroxybutane-1,2,3-tricarboxylate <=> Succinate. (2S,3R)-3-Hydroxybutane-1,2,3-tricarboxylate <=> Pyruvate + Succinate (R00409, EC 4.1.3.30). Catalysed by isocitrate/methylisocitrate lyase: aceA (NAF01_01905).
6) Succinate <=> Fumarate. Reaction R02164 (sdhA, sdhB, NAF01_19700), as in step 6 of module M00173.
7) Fumarate <=> (S)-Malate. Reaction R01082 (NAF01_05395, fumC), as in step 5 of module M00173.
8) (S)-Malate <=> Oxaloacetate. Reaction R00342 (mdh), as in step 4 of module M00173. Alternatively: (S)-Malate + Quinone <=> Oxaloacetate + Hydroquinone (R00361, EC 1.1.5.4). Catalysed by malate dehydrogenase (quinone): NAF01_24490.

Denitrification, nitrate => nitrogen (module M00529, partly present):
1) Nitrate <=> Nitrite. Nitrite + Acceptor + H2O <=> Nitrate + Reduced acceptor (R00798, EC 1.7.99.-). Catalysed by nitrate reductase / nitrite oxidoreductase, alpha subunit: NAF01_15505; nitrate reductase / nitrite oxidoreductase, beta subunit: narH (NAF01_15500); assimilatory nitrate reductase catalytic subunit: NAF01_16195; nitrate reductase gamma subunit: narI (NAF01_15490).
2) Nitrite <=> Nitric oxide. Nitric oxide + H2O + Ferricytochrome c <=> Nitrite + Ferrocytochrome c + H+ (R00783, EC 1.7.2.1). Catalysed by nitrite reductase (NO-forming): NAF01_12180. Alternatively: Nitric oxide + H2O + Oxidized azurin <=> Nitrite + Reduced azurin + H+ (R00785, EC 1.7.2.1). Catalysed by nitrite reductase (NO-forming): NAF01_12180.
3) Nitric oxide <=> Nitrous oxide. Reaction R00294. No gene is listed for this step.
4) Nitrous oxide <=> Nitrogen. Reaction R02804. No gene is listed for this step.

Sulfur oxidation, tetrathionate intermediate (S4I) pathway, thiosulfate => sulfur + sulfate + thiosulfate (module M00984, partly present):
1) Thiosulfate <=> Tetrathionate. 2 Thiosulfate + Decylubiquinone <=> Tetrathionate + Decylubiquinol (R07177, EC 1.8.5.2). Catalysed by thiosulfate dehydrogenase (quinone) large subunit: NAF01_05705. Alternatively: 2 Thiosulfate + 2 Ferricytochrome c <=> Tetrathionate + 2 Ferrocytochrome c (R00029, EC 1.8.2.2). Catalysed by thiosulfate dehydrogenase: NAF01_24195.
2) Tetrathionate <=> Sulfur + Thiosulfate + Sulfate. Reaction R13400. No gene is listed for this step.

Further reactions:
  Acetyl-CoA <=> Malonyl-CoA. ATP + Acetyl-CoA + HCO3- <=> ADP + Orthophosphate + Malonyl-CoA (R00742, EC 6.4.1.2). Catalysed by acetyl-CoA carboxylase, biotin carboxylase subunit: NAF01_08630, accC (NAF01_18295); acetyl-CoA carboxylase carboxyl transferase subunit alpha: accA (NAF01_19965); acetyl-CoA carboxylase carboxyl transferase subunit beta: accD (NAF01_19970); acetyl-CoA carboxylase biotin carboxyl carrier protein: NAF01_08635, accB (NAF01_18300).
  3-Hydroxypropionyl-CoA <=> Propenoyl-CoA. 3-Hydroxypropionyl-CoA <=> Propenoyl-CoA + H2O (R03045, EC 4.2.1.17). Catalysed by enoyl-CoA hydratase: NAF01_10745.
  Propanoyl-CoA <=> (S)-Methylmalonyl-CoA. ATP + Propanoyl-CoA + HCO3- <=> ADP + Orthophosphate + (S)-Methylmalonyl-CoA (R01859, EC 6.4.1.3). Catalysed by propionyl-CoA carboxylase beta subunit: NAF01_18125.
  (S)-Methylmalonyl-CoA <=> (R)-Methylmalonyl-CoA. (R)-Methylmalonyl-CoA <=> (S)-Methylmalonyl-CoA (R02765, EC 5.1.99.1). Catalysed by methylmalonyl-CoA/ethylmalonyl-CoA epimerase: mce (NAF01_18130).
  (R)-Methylmalonyl-CoA <=> Succinyl-CoA (R00833, EC 5.4.99.2). Catalysed by methylmalonyl-CoA mutase: scpA (NAF01_18175), NAF01_18180.
  Crotonoyl-CoA <=> (S)-3-Hydroxybutanoyl-CoA. (S)-3-Hydroxybutanoyl-CoA <=> Crotonoyl-CoA + H2O (R03026, EC 4.2.1.17). Catalysed by enoyl-CoA hydratase: NAF01_10745; enoyl-CoA hydratase: NAF01_19735.
  (S)-3-Hydroxybutanoyl-CoA <=> Acetoacetyl-CoA. (S)-3-Hydroxybutanoyl-CoA + NAD+ <=> Acetoacetyl-CoA + NADH + H+ (R01975, EC 1.1.1.35). Catalysed by 3-hydroxyacyl-CoA dehydrogenase: NAF01_21625.
  Acetoacetyl-CoA <=> Acetyl-CoA. 2 Acetyl-CoA <=> CoA + Acetoacetyl-CoA (R00238, EC 2.3.1.16, 2.3.1.9). Catalysed by acetyl-CoA C-acetyltransferase: NAF01_06870, NAF01_13240, NAF01_18015, NAF01_23080, NAF01_24030; acetyl-CoA acyltransferase: NAF01_15945, NAF01_21620.
  Catechol <=> 2-Hydroxymuconate semialdehyde. Catechol + Oxygen <=> 2-Hydroxymuconate semialdehyde (R00816, EC 1.13.11.2). Catalysed by catechol 2,3-dioxygenase: NAF01_15250.
  2-Hydroxymuconate <=> gamma-Oxalocrotonate (R03966, EC 5.3.2.6). Catalysed by 4-oxalocrotonate tautomerase: NAF01_24100.
  4-Hydroxy-2-oxopentanoate <=> Pyruvate + Acetaldehyde. Acetaldehyde + Pyruvate <=> 4-Hydroxy-2-oxopentanoate (R00750, EC 4.1.3.39). Catalysed by 4-hydroxy 2-oxovalerate aldolase: NAF01_12395.
  Acetaldehyde <=> Acetyl-CoA. Acetaldehyde + CoA + NAD+ <=> Acetyl-CoA + NADH + H+ (R00228, EC 1.2.1.10). Catalysed by acetaldehyde dehydrogenase (acetylating): NAF01_12685.
  4-Methylcatechol <=> 2-Hydroxy-5-methyl-cis,cis-muconic semialdehyde. 4-Methylcatechol + Oxygen <=> 2-Hydroxy-5-methyl-cis,cis-muconic semialdehyde (R05295, EC 1.13.11.2). Catalysed by catechol 2,3-dioxygenase: NAF01_15250.
  2-Hydroxy-5-methyl-cis,cis-muconate <=> 2-Oxo-5-methyl-cis-muconate (R05389, EC 5.3.2.6). Catalysed by 4-oxalocrotonate tautomerase: NAF01_24100.
  (R)-3-Hydroxybutanoyl-CoA <=> Crotonoyl-CoA. (R)-3-Hydroxybutanoyl-CoA <=> Crotonoyl-CoA + H2O (R03027, EC 4.2.1.55). Catalysed by 3-hydroxybutyryl-CoA dehydratase: NAF01_03485, NAF01_19920.
  (2S)-Ethylmalonyl-CoA <=> (2R)-Ethylmalonyl-CoA (R09979, EC 5.1.99.1). Catalysed by methylmalonyl-CoA/ethylmalonyl-CoA epimerase: mce.
  Oxaloacetate + Acetyl-CoA <=> Citrate. Citrate + CoA <=> Acetyl-CoA + H2O + Oxaloacetate (R00351, EC 2.3.3.1, 2.3.3.5). Catalysed by citrate synthase: citZ.
  Isocitrate <=> Oxalosuccinate. Isocitrate + NADP+ <=> Oxalosuccinate + NADPH + H+ (R01899, EC 1.1.1.42). Catalysed by isocitrate dehydrogenase: icd.
  Oxalosuccinate <=> 2-Oxoglutarate. Oxalosuccinate <=> 2-Oxoglutarate + CO2 (R00268, EC 1.1.1.42). Catalysed by isocitrate dehydrogenase: icd.
  2-Oxoglutarate <=> L-Glutamate. L-Glutamate + NADP+ + H2O <=> 2-Oxoglutarate + Ammonia + NADPH + H+ (R00248, EC 1.4.1.13, 1.4.1.4). Catalysed by glutamate dehydrogenase (NADP+): gdhA (NAF01_24585); glutamate synthase (NADPH) large chain: NAF01_05825.
  5-Aminopentanoate <=> 5-Oxopentanoate. 5-Aminopentanoate + 2-Oxoglutarate <=> 5-Oxopentanoate + L-Glutamate (R02274, EC 2.6.1.48). Catalysed by 4-aminobutyrate aminotransferase / (S)-3-amino-2-methylpropionate transaminase / 5-aminovalerate transaminase: gabT (NAF01_16815).
  (S)-2-Hydroxyglutarate <=> 2-Oxoglutarate. (S)-2-Hydroxyglutarate + Quinone <=> 2-Oxoglutarate + Hydroquinone (R12217, EC 1.1.5.13). Catalysed by (S)-2-hydroxyglutarate dehydrogenase: lhgO (NAF01_04525).
  Glycine <=> L-Serine. 5,10-Methylenetetrahydrofolate + Glycine + H2O <=> Tetrahydrofolate + L-Serine (R00945, EC 2.1.2.1). Catalysed by glycine hydroxymethyltransferase: NAF01_23860.
  Hydroxypyruvate <=> D-Glycerate. D-Glycerate + NAD+ <=> Hydroxypyruvate + NADH + H+ (R01388, EC 1.1.1.26). Catalysed by glyoxylate reductase: NAF01_21410.
  D-Glycerate <=> 2-Phospho-D-glycerate. D-Glycerate + ATP <=> 2-Phospho-D-glycerate + ADP (R08572, EC 2.7.1.165). Catalysed by glycerate 2-kinase: NAF01_12495.
  2-Phospho-D-glycerate <=> Phosphoenolpyruvate. 2-Phospho-D-glycerate <=> Phosphoenolpyruvate + H2O (R00658, EC 4.2.1.11). Catalysed by enolase 1/2/3: eno (NAF01_21880).
  6-Hydroxypseudooxynicotine <=> 2,6-Dihydroxypseudooxynicotine. 6-Hydroxypseudooxynicotine + Acceptor + H2O <=> 2,6-Dihydroxypseudooxynicotine + Reduced acceptor (R07514, EC 1.5.99.14). Catalysed by 6-hydroxypseudooxynicotine dehydrogenase subunit alpha: NAF01_14280.
  Acetate <=> Acetyl-CoA. ATP + Acetate + CoA <=> AMP + Diphosphate + Acetyl-CoA (R00235, EC 6.2.1.1). Catalysed by acetyl-CoA synthetase: NAF01_20125, acsA (NAF01_20195).
  Formate + Tetrahydrofolate <=> 10-Formyltetrahydrofolate. Tetrahydrofolate + Formate + ATP <=> ADP + Orthophosphate + 10-Formyltetrahydrofolate (R00943, EC 6.3.4.3). Catalysed by formate--tetrahydrofolate ligase: NAF01_17065.
  10-Formyltetrahydrofolate <=> 5,10-Methenyltetrahydrofolate. 5,10-Methenyltetrahydrofolate + H2O <=> 10-Formyltetrahydrofolate + H+ (R01655, EC 3.5.4.9). Catalysed by methylenetetrahydrofolate dehydrogenase (NADP+) / methenyltetrahydrofolate cyclohydrolase: NAF01_16480, folD (NAF01_18280).
  5,10-Methenyltetrahydrofolate <=> 5,10-Methylenetetrahydrofolate. 5,10-Methylenetetrahydrofolate + NADP+ <=> 5,10-Methenyltetrahydrofolate + NADPH (R01220, EC 1.5.1.5). Catalysed by methylenetetrahydrofolate dehydrogenase (NADP+) / methenyltetrahydrofolate cyclohydrolase: NAF01_16480, folD.
  5,10-Methylenetetrahydrofolate <=> 5-Methyltetrahydrofolate. 5-Methyltetrahydrofolate + NAD+ <=> 5,10-Methylenetetrahydrofolate + NADH + H+ (R07168, EC 1.5.1.54). Catalysed by methionine synthase / methylenetetrahydrofolate reductase (NADH): NAF01_11765.
  (2R)-3-Sulfolactate <=> 3-Sulfopyruvate. (2R)-3-Sulfolactate + NAD+ <=> 3-Sulfopyruvate + NADH + H+ (R07136, EC 1.1.1.37). Catalysed by malate dehydrogenase: mdh.
  D-Galactonate <=> 2-Dehydro-3-deoxy-D-galactonate. D-Galactonate <=> 2-Dehydro-3-deoxy-D-galactonate + H2O (R03033, EC 4.2.1.6). Catalysed by galactonate dehydratase: dgoD (NAF01_22350).
  L-Aspartate <=> 4-Phospho-L-aspartate. ATP + L-Aspartate <=> ADP + 4-Phospho-L-aspartate (R00480, EC 2.7.2.4). Catalysed by aspartate kinase: NAF01_02175, dapG (NAF01_09485), NAF01_19710.
  4-Phospho-L-aspartate <=> L-Aspartate 4-semialdehyde. L-Aspartate 4-semialdehyde + Orthophosphate + NADP+ <=> 4-Phospho-L-aspartate + NADPH + H+ (R02291, EC 1.2.1.11). Catalysed by aspartate-semialdehyde dehydrogenase: asd (NAF01_09480).
  Ascorbate <=> L-Ascorbate 6-phosphate. Protein N(pi)-phospho-L-histidine + Ascorbate <=> Protein histidine + L-Ascorbate 6-phosphate (R07671, EC 2.7.1.194). Catalysed by ascorbate PTS system EIIB component: NAF01_23135; ascorbate PTS system EIIC component: NAF01_23130.
  L-Xylulose 5-phosphate <=> L-Ribulose 5-phosphate. L-Ribulose 5-phosphate <=> L-Xylulose 5-phosphate (R03244, EC 5.1.3.22). Catalysed by L-ribulose-5-phosphate 3-epimerase: NAF01_14870.
  L-Ribulose 5-phosphate <=> D-Xylulose 5-phosphate (R05850, EC 5.1.3.4). Catalysed by L-ribulose-5-phosphate 4-epimerase: NAF01_23255.
  D-Altronate <=> 2-Dehydro-3-deoxy-D-gluconate. D-Altronate <=> 2-Dehydro-3-deoxy-D-gluconate + H2O (R01540, EC 4.2.1.7). Catalysed by altronate dehydratase small subunit: NAF01_22365; altronate dehydratase large subunit: NAF01_04370, NAF01_22360.
  3-Oxopropanoate <=> Acetyl-CoA. 3-Oxopropanoate + CoA + NAD+ <=> Acetyl-CoA + CO2 + NADH + H+ (R00705, EC 1.2.1.18, 1.2.1.27). Catalysed by malonate-semialdehyde dehydrogenase (acetylating) / methylmalonate-semialdehyde dehydrogenase: NAF01_23265.
  3-Oxopropanoate <=> Acetyl-CoA. 3-Oxopropanoate + CoA + NADP+ <=> Acetyl-CoA + CO2 + NADPH + H+ (R00706, EC 1.2.1.18). Catalysed by malonate-semialdehyde dehydrogenase (acetylating) / methylmalonate-semialdehyde dehydrogenase: NAF01_23265.
